peptidoglycan cross-bridge biosynthesis IV (Weissella viridescens) in [Clostridium] innocuum
Subsystem of Clostridium_innocuum_HFG2 (aitorres2/Analysis-of-Metabolic-Interactions-in-a-Synthetic-Consortium-Including-Butyrogenic-Gut-Microbes), a genome-scale metabolic model of [Clostridium] innocuum. It holds 4 reactions and 1 gene.

1. L-Alanyl-tRNA:UDP-N-acetylmuramoyl-L-alanyl-D-glutamyl-L-lysyl-D-, EC 2.3.2.10
   5 Glycyl-tRNA(Gly) + Undecaprenyl-diphospho-N-acetylmuramoyl-(N-acetylglucosamine)-L-alanyl-D-glutaminyl-L-lysyl-D-alanyl-D-alanine <-> 5 H+ + 5 tRNA(Gly) + Undecaprenyl-diphospho-N-acetylmuramoyl-(N-acetylglucosamine)-L- alanyl-D-glutaminyl-L-lysyl-(glycyl)5-D-alanyl-D-alanine  (cytosol)
   Genes: contig_7_186533_185337

2. L-Alanyl-tRNA:UDP-N-acetylmuramoyl-L-alanyl-D-glutamyl-L-lysyl-D-, EC 2.3.2.10
   5 Glycyl-tRNA(Gly) + Undecaprenyl-diphospho-N-acetylmuramoyl-(N-acetylglucosamine)-L-alanyl-D-isoglutaminyl-L-lysyl-D-alanyl-D-alanine <-> 4 H+ + 5 tRNA(Gly) + Undecaprenyl-diphospho-N-acetylmuramoyl-(N-acetylglucosamine)-L- alanyl-D-isoglutaminyl-L-lysyl-(glycyl)5-D-alanyl-D-alanine  (cytosol)
   Genes: contig_7_186533_185337

3. L-Alanyl-tRNA:UDP-N-acetylmuramoyl-L-alanyl-D-glutamyl-L-lysyl-D-, EC 2.3.2.10
   5 Glycyl-tRNA(Gly) + Undecaprenyl-diphospho-N-acetylmuramoyl-(N-acetylglucosamine)-L-alanyl-D-glutaminyl-meso-2,6-diaminopimeloyl-D-alanyl-D-alanine <-> 5 H+ + 5 tRNA(Gly) + Undecaprenyl-diphospho-N-acetylmuramoyl-(N-acetylglucosamine)-L- alanyl-D-glutaminyl-meso-2,6-diaminopimeloyl-(glycyl)5-D-alanyl-D- alanine  (cytosol)
   Genes: contig_7_186533_185337

4. L-alanyl-tRNA:undecaprenyl-diphospho-N-acetylmuramoyl-(N-acetylglucosamine)-L-alanyl-gamma-D-glutamyl-L-lysyl-D-alanyl-D-alanine N6-alanyltransferase, EC 2.3.2.10
   2 H+ + Undecaprenyl-diphospho-N-acetylmuramoyl-(N-acetylglucosamine)-L-alanyl-gamma-D-glutamyl-L-lysyl-D-alanyl-D-alanine + L-Alanyl-tRNA <-> tRNA(Ala) + Undecaprenyl-diphospho-N-acetylmuramoyl-(N-acetylglucosamine)-L-alanyl-gamma-D-glutamyl-L-lysyl-(L-alanyl)-D-alanyl-D-alanine  (cytosol)
   Genes: contig_7_186533_185337
   KEGG R08779; MetaNetX MNXR112275